Vitamin B12 metabolism in Bacteroides intestinalis 341, DSM 17393
Subsystem of AGORA 1.03 Bacteroides intestinalis 341, DSM 17393, a genome-scale metabolic model of Bacteroides intestinalis 341, DSM 17393. It holds 31 reactions and 15 genes.

1. Cobinamide adenyltransferase, EC 2.5.1.17
   ATP + Cobinamide + H+ <-> Adenosyl cobinamide + triphosphate(5-)  (cytosol)
   Genes: 471870.8.peg.1622 or 471870.8.peg.2212

2. Adenosyl cobinamide kinase, EC 2.7.1.156
   Adenosyl cobinamide + ATP -> Adenosyl cobinamide phosphate + ADP + H+  (cytosol)
   Genes: 471870.8.peg.2200

3. Adenosyl cobinamide phosphate guanyltransferase, EC 2.7.7.62
   Adenosyl cobinamide phosphate + GTP + H+ -> Adenosine-GDP-cobinamide + Diphosphate  (cytosol)
   Genes: 471870.8.peg.2200

4. Adenosylcobalamin 5-phosphate synthase, EC 2.7.8.26
   Adenosine-GDP-cobinamide + N1-(alpha-D-ribosyl)-5,6-dimethylbenzimidazole -> Adenosylcobalamin + GMP + H+  (cytosol)
   Genes: 471870.8.peg.2202

5. cob(I)alamin adenosyltransferase, EC 2.5.1.17
   ATP + Cob(I)alamin + H+ <-> Adenosylcobalamin + triphosphate(5-)  (cytosol)
   Genes: 471870.8.peg.1622 or 471870.8.peg.2212

6. Adenosyl cobinamide kinase (GTP)
   Adenosyl cobinamide + GTP -> Adenosyl cobinamide phosphate + GDP + H+  (cytosol)
   Genes: 471870.8.peg.2200

7. precorrin-3B C17-methyltransferase, EC 2.1.1.131
   S-Adenosyl-L-methionine + Precorrin 3B -> S-Adenosyl-L-homocysteine + 3 H+ + Precorrin 4  (cytosol)
   Genes: 471870.8.peg.2223

8. precorrin-4 C11-methyltransferase, EC 2.1.1.133
   S-Adenosyl-L-methionine + Precorrin 4 -> S-Adenosyl-L-homocysteine + H+ + Precorrin 5  (cytosol)
   Genes: 471870.8.peg.2225

9. precorrin-6A reductase, EC 1.3.1.54
   H+ + NADPH + Precorrin 6A -> NADP+ + Precorrin 6B  (cytosol)
   Genes: 471870.8.peg.2226

10. precorrin-6Y C5,15-methyltransferase (decarboxylating), EC 2.1.1.132
   2 S-Adenosyl-L-methionine + Precorrin 6B -> 2 S-Adenosyl-L-homocysteine + CO2 + 2 H+ + Precorrin 8  (cytosol)
   Genes: 471870.8.peg.2224 or 471870.8.peg.2224

11. precorrin-8X methylmutase, EC 5.4.99.61
   H+ + Precorrin 8 -> Hydrogenobyrinate  (cytosol)
   Genes: 471870.8.peg.2223

12. Hydrogenobyrinate  <=> Hydrogenobyrinate a,c diamide
   2 ATP + 2 L-glutamine + H2O + Hydrogenobyrinate -> 2 ADP + 2 L-glutamate(1-) + H+ + Hydrogenobyrinate a,c diamide + Diphosphate  (cytosol)
   Genes: 471870.8.peg.2213

13. alpha-ribazole 5-phosphate phosphatase, EC 3.1.3.73
   N1-(5-Phospho-alpha-D-ribosyl)-5,6-dimethylbenzimidazole + H2O -> phosphate + N1-(alpha-D-ribosyl)-5,6-dimethylbenzimidazole  (cytosol)
   Genes: 471870.8.peg.2203

14. threonine-phosphate decarboxylase
   H+ + L-Threonine O-3-phosphate -> D-1-Aminopropan-2-ol O-phosphate + CO2  (cytosol)
   Genes: 471870.8.peg.2207

15. adenosylcobinamide-phosphate synthase, EC 6.3.1.10
   adenosyl-cobyric acid + D-1-Aminopropan-2-ol O-phosphate + ATP -> Adenosyl cobinamide phosphate + ADP + H+ + phosphate  (cytosol)
   Genes: 471870.8.peg.2206

16. uroporphyrinogen methyltransferase, EC 2.1.1.107
   2 S-Adenosyl-L-methionine + Uroporphyrinogen III -> 2 S-Adenosyl-L-homocysteine + dihydrosirohydrochlorin + H+  (cytosol)

17. precorrin-2 C20-methyltransferase, EC 2.1.1.130
   S-Adenosyl-L-methionine + dihydrosirohydrochlorin -> S-Adenosyl-L-homocysteine + H+ + Precorrin 3 A  (cytosol)
   Genes: 471870.8.peg.2238

18. sirohydrochlorin dehydrogenase (NAD), EC 1.3.1.76
   dihydrosirohydrochlorin + NAD+ -> H+ + NADH + sirohydrochlorin  (cytosol)

19. sirohydrochlorin cobaltochelatase, irreversible
   Co2+ + sirohydrochlorin -> cobalt-precorrin 2 + H+  (cytosol)
   Genes: 471870.8.peg.2222

20. precorrin-2 C20-methyltransferase, EC 2.1.1.151
   S-Adenosyl-L-methionine + cobalt-precorrin 2 -> S-Adenosyl-L-homocysteine + cobalt-precorrin 3 + H+  (cytosol)
   Genes: 471870.8.peg.2238

21. precorrin-3B C17-methyltransferase, EC 2.1.1.131
   S-Adenosyl-L-methionine + cobalt-precorrin 3 -> S-Adenosyl-L-homocysteine + cobalt-precorrin 4  (cytosol)
   Genes: 471870.8.peg.2223

22. precorrin-4 C11-methyltransferase, EC 2.1.1.133
   S-Adenosyl-L-methionine + cobalt-precorrin 4 -> S-Adenosyl-L-homocysteine + cobalt-precorrin 5 + H+  (cytosol)
   Genes: 471870.8.peg.2225

23. precorrin-5 C1-methyltransferase, EC 2.1.1.-
   S-Adenosyl-L-methionine + cobalt-precorrin 5 + H2O -> acetaldehyde + S-Adenosyl-L-homocysteine + cobalt-precorrin 6 + H+  (cytosol)
   Genes: 471870.8.peg.2226

24. precorrin-6A reductase, EC 1.3.1.54
   cobalt-precorrin 6 + H+ + NADPH -> cobalt-dihydro-precorrin 6 + NADP+  (cytosol)
   Genes: 471870.8.peg.2226

25. precorrin-6Y C5,15-methyltransferase (decarboxylating), EC 2.1.1.132
   2 S-Adenosyl-L-methionine + cobalt-dihydro-precorrin 6 -> 2 S-Adenosyl-L-homocysteine + CO2 + cobalt-precorrin 8 + H+  (cytosol)
   Genes: 471870.8.peg.2224

26. precorrin-8X methylmutase, EC 5.4.99.60
   cobalt-precorrin 8 <-> Cobyrinate  (cytosol)
   Genes: 471870.8.peg.2223

27. Cob(II)yrinate a,c-diamide synthase (glutamine-hydrolysing)
   2 ATP + Cobyrinate + 2 L-glutamine + H2O -> 2 ADP + Cob(II)yrinate a,c diamide + 2 L-glutamate(1-) + H+ + Diphosphate  (cytosol)
   Genes: 471870.8.peg.2213

28. cob(II)yrinic acid a,c-diamide reductase
   2 Cob(II)yrinate a,c diamide + NADH -> 2 Cob(I)yrinate a,c diamide + H+ + NAD+  (cytosol)
   Genes: 471870.8.peg.2213

29. cob(I)yrinic acid a,c-diamide adenosyltransferase, EC 2.5.1.17
   ATP + Cob(I)yrinate a,c diamide + H+ -> Adenosyl cobyrinate diamide + triphosphate(5-)  (cytosol)
   Genes: 471870.8.peg.1622 or 471870.8.peg.2212

30. adenosylcobyric acid synthase (glutamine-hydrolysing), EC 6.3.5.10
   Adenosyl cobyrinate diamide + 4 ATP + 4 L-glutamine + 4 H2O -> adenosyl-cobyric acid + 4 ADP + 4 L-glutamate(1-) + 4 H+ + 4 phosphate  (cytosol)
   Genes: 471870.8.peg.2208

31. adenosylcobinamide-phosphate synthase, EC 6.3.1.10
   adenosyl-cobyric acid + 1-Aminopropan-2-ol + ATP -> Adenosyl cobinamide + ADP + H+ + phosphate  (cytosol)
   Genes: 471870.8.peg.2206